Drug metabolism in Staphylococcus aureus subsp aureus IS 105
Subsystem of AGORA2 Staphylococcus aureus subsp aureus IS 105, a genome-scale metabolic model of Staphylococcus aureus subsp aureus IS 105, version 2.01. It holds 4 reactions and 4 genes.

reaction | equation | compartment | EC | gene rule | PMID
AC5ASAe: 5-aminosalicylic acid acetylation | 5-Aminosalicylic Acid (Mesalamine) [extracellular space] + Acetyl-CoA [cytosol] -> N-Acetyl-5-Aminosalicylic Acid [extracellular space] + CoA [cytosol] | several | - | 904781.3.2068_49.peg | -
ALKP_R788e: Glycerone Phosphate Phosphohydrolase (Fostamatinib) | O2 [extracellular space] + R788 (Fostamatinib) [extracellular space] -> CO2 [extracellular space] + H+ [cytosol] + phosphate [cytosol] + R406 [extracellular space] | several | - | 904781.3.382.peg or 904781.3.383.peg | -
DFDCYTDD: Cytidine Deaminase (Gemcitabine) | Gemcitabine + H2O + H+ -> 2,2-Difluorodeoxyuridine + Ammonium | cytosol | - | 904781.3.2547.peg | -
ISNZDAe: 5-aminosalicylic acid acetylation | Acetyl-CoA [cytosol] + Isoniazid [extracellular space] <-> N-Acetylisoniazid [extracellular space] + CoA [cytosol] | several | - | 904781.3.2068_49.peg | -

Genes: 904781.3.2068_49.peg, 904781.3.382.peg, 904781.3.383.peg, 904781.3.2547.peg